# Glyoxylate and dicarboxylate metabolism - Wolbachia endosymbiont of Drosophila aff. chauvacae BK-2020
KEGG pathway wedc00630
Organism: Wolbachia endosymbiont of Drosophila aff. chauvacae BK-2020 (Prokaryotes > Bacteria > Alphaproteobacteria > Wolbachia)
Derived from the reference map by orthology, which does not show that the pathway is active here.
Class: Metabolism > Carbohydrate metabolism

[Glyoxylate cycle (module M00012, partly present)]
1. Acetyl-CoA + Oxaloacetate <=> Citrate. Citrate + CoA <=> Acetyl-CoA + H2O + Oxaloacetate (R00351, EC 2.3.3.1). Catalysed by citrate synthase: R0F62_01670.
2. Citrate <=> cis-Aconitate. Citrate <=> cis-Aconitate + H2O (R01325, EC 4.2.1.3). Catalysed by aconitate hydratase: acnA (R0F62_00335).
3. cis-Aconitate <=> Isocitrate. Isocitrate <=> cis-Aconitate + H2O (R01900, EC 4.2.1.3). Catalysed by aconitate hydratase: acnA.
4. Isocitrate => Glyoxylate. Reaction R00479. No gene is listed for this step.
5. Acetyl-CoA + Glyoxylate => (S)-Malate. Reaction R00472 or R00473 then R10612. No gene is listed for this step.
6. (S)-Malate <=> Oxaloacetate. (S)-Malate + NAD+ <=> Oxaloacetate + NADH + H+ (R00342, EC 1.1.1.37). Catalysed by malate dehydrogenase: mdh (R0F62_01820).

[Further reactions]
  Propanoyl-CoA => (S)-Methylmalonyl-CoA. ATP + Propanoyl-CoA + HCO3- <=> ADP + Orthophosphate + (S)-Methylmalonyl-CoA (R01859, EC 6.4.1.3). Catalysed by propionyl-CoA carboxylase alpha subunit: R0F62_05335; propionyl-CoA carboxylase beta subunit: R0F62_01640.
  2-Phosphoglycolate => Glycolate. 2-Phosphoglycolate + H2O <=> Glycolate + Orthophosphate (R01334, EC 3.1.3.18). Catalysed by phosphoglycolate phosphatase: R0F62_01175.
  Glycine => L-Serine. 5,10-Methylenetetrahydrofolate + Glycine + H2O <=> Tetrahydrofolate + L-Serine (R00945, EC 2.1.2.1). Catalysed by glycine hydroxymethyltransferase: glyA (R0F62_02245).
  Glycine => Ammonia. Glycine + Tetrahydrofolate + NAD+ <=> 5,10-Methylenetetrahydrofolate + Ammonia + CO2 + NADH + H+ (R01221, EC 1.4.1.27). Catalysed by dihydrolipoyl dehydrogenase: lpdA (R0F62_03685), lpdA (R0F62_04490).
  L-Glutamate => L-Glutamine. ATP + L-Glutamate + Ammonia <=> ADP + Orthophosphate + L-Glutamine (R00253, EC 6.3.1.2). Catalysed by glutamine synthetase: R0F62_00815.
